Cardiolipin Biosynthesis CL(a-13:0/a-17:0/i-22:0/a-13:0)[rac] (SMP0419099)

Organism: Mus musculus
Category: Metabolite Pathway / Metabolic

Description:
Cardiolipin (CL) is an important component of the inner mitochondrial membrane where it constitutes about 20% of the total lipid composition. It is essential for the optimal function of numerous enzymes that are involved in mitochondrial energy metabolism (Wikipedia). Cardiolipin biosynthesis occurs mainly in the mitochondria, but there also exists an alternative synthesis route for CDP-diacylglycerol that takes place in the endoplasmic reticulum. This second route may supplement this pathway. All membrane-localized enzymes are coloured dark green in the image. First, dihydroxyacetone phosphate (or glycerone phosphate) from glycolysis is used by the cytosolic enzyme glycerol-3-phosphate dehydrogenase [NAD(+)] to synthesize sn-glycerol 3-phosphate. Second, the mitochondrial outer membrane enzyme glycerol-3-phosphate acyltransferase esterifies an acyl-group to the sn-1 position of sn-glycerol 3-phosphate to form 1-acyl-sn-glycerol 3-phosphate (lysophosphatidic acid or LPA). Third, the enzyme 1-acyl-sn-glycerol-3-phosphate acyltransferase converts LPA into phosphatidic acid (PA or 1,2-diacyl-sn-glycerol 3-phosphate) by esterifying an acyl-group to the sn-2 position of the glycerol backbone. PA is then transferred to the inner mitochondrial membrane to continue cardiolipin synthesis. Fourth, magnesium-dependent phosphatidate cytidylyltransferase catalyzes the conversion of PA into CDP-diacylglycerol. Fifth, CDP-diacylglycerol--glycerol-3-phosphate 3-phosphatidyltransferase synthesizes phosphatidylglycerophosphate (PGP). Sixth, phosphatidylglycerophosphatase and protein-tyrosine phosphatase dephosphorylates PGP to form phosphatidylglycerol (PG). Last, cardiolipin synthase catalyzes the synthesis of cardiolipin by transferring a phosphatidyl group from a second CDP-diacylglycerol to PG. It requires a divalent metal cation cofactor.

Reactions among these elements:
1. Dihydroxyacetone phosphate + NADH => Glycerol 3-phosphate + NAD; enzyme: Glycerol-3-phosphate dehydrogenase [NAD(+)], cytoplasmic (Gpd1)
2. Anteisotridecanoyl-CoA + Glycerol 3-phosphate => Coenzyme A + LysoPA(a-13:0/0:0); enzyme: Glycerol-3-phosphate acyltransferase
3. LysoPA(a-13:0/0:0) + Anteisoheptadecanoyl-CoA => PA(a-13:0/a-17:0) + Coenzyme A; enzyme: 1-Acyl-sn-glycerol-3-phosphate acyltransferase epsilon
4. Cytidine triphosphate + PA(a-13:0/a-17:0) => Pyrophosphate + CDP-DG(a-13:0/a-17:0); enzyme: Phosphatidate cytidylyltransferase 2
5. CDP-DG(a-13:0/a-17:0) + Glycerol 3-phosphate => PGP(a-13:0/a-17:0) + Cytidine monophosphate; enzyme: CDP-diacylglycerol--glycerol-3-phosphate 3-phosphatidyltransferase, mitochondrial

Proteins:
Glycerol-3-phosphate dehydrogenase [NAD(+)], cytoplasmic (Gpd1, P13707); Glycerol-3-phosphate dehydrogenase [NAD(+)], cytoplasmic (Gpd1, Q5DTS5); 1-Acyl-sn-glycerol-3-phosphate acyltransferase epsilon (Agpat5, Q9D1E8); 1-acyl-sn-glycerol-3-phosphate acyltransferase epsilon (Agpat5, Q8CGN6); Phosphatidate cytidylyltransferase 2 (Cds2, Q99L43); Phosphatidate cytidylyltransferase 2 (Cds2, Q6NSU1); CDP-diacylglycerol--glycerol-3-phosphate 3-phosphatidyltransferase, mitochondrial (Pgs1, Q8BHF7); CDP-diacylglycerol--glycerol-3-phosphate 3-phosphatidyltransferase, mitochondrial (Pgs1, Q8R4R7); Phosphatidylglycerophosphatase and protein-tyrosine phosphatase 1 (Ptpmt1, Q66GT5); Phosphatidylglycerophosphatase and protein-tyrosine phosphatase 1 (Ptpmt1, Q9D622); Glycerol-3-phosphate acyltransferase; Cardiolipin synthase

Genes in the diagram:
Gpam, Crls1

Metabolites:
Anteisoheptadecanoyl-CoA; Anteisotridecanoyl-CoA; CDP-DG(a-13:0/a-17:0); CDP-DG(i-22:0/a-13:0); Coenzyme A; Cytidine monophosphate; Cytidine triphosphate; Dihydroxyacetone phosphate; Glycerol 3-phosphate; Hydrogen Ion; LysoPA(a-13:0/0:0); NAD; NADH; PA(a-13:0/a-17:0); PG(16:0/16:0); PGP(a-13:0/a-17:0); Phosphate; Pyrophosphate; Water

References:
PMID 3027100, PMID 3755721, PMID 3015943, PMID 1721057, PMID 16682971, PMID 16141072